filtered-Reactions.tbl (DriesClose/Validation-PaRMMoSaHN): allantoin degradation to ureidoglycolate I (urea producing)
Organism: an organism or community that the file does not name
3 reactions and 1 gene.

reaction | equation | compartment | EC | gene rule | PMID
Allantoin amidohydrolase | H2O + Allantoin => Allantoate | cytosol | 3.5.2.5 | MAHDIM_06145 | -
Allantoin amidohydrolase | H2O + (R)-Allantoin => Allantoate | cytosol | 3.5.2.5 | MAHDIM_06145 | -
(S)(+)-Allantoin amidohydrolase | H2O + (S)-(+)-allantoin => Allantoate | cytosol | 3.5.2.5 | MAHDIM_06145 | -